De Novo Triacylglycerol Biosynthesis TG(i-20:0/i-18:0/i-19:0) (SMP0040558, PW041462)

Organism: Homo sapiens
Category: Metabolic

Summary:
A triglyceride (TG, triacylglycerol, TAG, or triacylglyceride) is an ester derived from glycerol and three fatty acids. Triglycerides are the main constituents of body fat in humans and other animals, as well as vegetable fat. They are also present in the blood to enable the bidirectional transference of adipose fat and blood glucose from the liver, and are a major component of human skin oils. (Wikipedia) De novo biosynthesis of triglycerides is also known as the phosphatidic acid pathway, and it is mainly associated with the liver and adipose tissue. All membrane-localized enzymes are coloured dark green in the image. First, dihydroxyacetone phosphate (or glycerone phosphate) from glycolysis is used by the cytosolic enzyme glycerol-3-phosphate dehydrogenase [NAD(+)] to synthesize sn-glycerol 3-phosphate. Second, the mitochondrial outer membrane enzyme glycerol-3-phosphate acyltransferase esterifies an acyl-group to the sn-1 position of sn-glycerol 3-phosphate to form 1-acyl-sn-glycerol 3-phosphate (lysophosphatidic acid or LPA). The next three steps are localized to the endoplasmic reticulum membrane. The enzyme 1-acyl-sn-glycerol-3-phosphate acyltransferase converts LPA into phosphatidic acid (1,2-diacyl-sn-glycerol 3-phosphate) by esterifying an acyl-group to the sn-2 position of the glycerol backbone. Next, magnesium-dependent phosphatidate phosphatase catalyzes the conversion of phosphatidic acid into diacylglycerol. Last, the enzyme diacylglycerol O-acyltransferase synthesizes triacylglycerol from diacylglycerol and a fatty acyl-CoA.

Reactions and transport:
1. NADH + Dihydroxyacetone phosphate + Hydrogen Ion => NAD + Glycerol 3-phosphate; enzyme: Glycerol-3-phosphate dehydrogenase [NAD(+)], cytoplasmic (GPD1)
2. Isoeicosanoyl-CoA + Glycerol 3-phosphate => Coenzyme A + LPA(i-20:0/0:0); enzyme: Glycerol-3-phosphate acyltransferase 1, mitochondrial (GPAM)
3. LPA(i-20:0/0:0) + Isooctadecanoyl-CoA => Coenzyme A + PA(i-20:0/i-18:0); enzyme: 1-acyl-sn-glycerol-3-phosphate acyltransferase alpha (AGPAT1)
4. Water + PA(i-20:0/i-18:0) => DG(i-20:0/i-18:0/0:0) + Phosphate; enzyme: Phosphatidate phosphatase LPIN1 (LPIN1)
5. DG(i-20:0/i-18:0/0:0) + Isononadecanoyl-CoA => Coenzyme A + TG(i-20:0/i-18:0/i-19:0); enzyme: Diacylglycerol O-acyltransferase 1 (DGAT1)

Linked pathways:
Glycolysis via Dihydroxyacetone phosphate

Proteins:
Glycerol-3-phosphate acyltransferase 1, mitochondrial (GPAM, Q9HCL2); Glycerol-3-phosphate dehydrogenase [NAD(+)], cytoplasmic (GPD1, P21695); 1-acyl-sn-glycerol-3-phosphate acyltransferase alpha (AGPAT1, Q99943); Diacylglycerol O-acyltransferase 1 (DGAT1, O75907); Phosphatidate phosphatase LPIN1 (LPIN1, Q14693)

Metabolites:
Coenzyme A; DG(i-20:0/i-18:0/0:0); Dihydroxyacetone phosphate; Glycerol 3-phosphate; Hydrogen Ion; Isoeicosanoyl-CoA; Isononadecanoyl-CoA; Isooctadecanoyl-CoA; LPA(i-20:0/0:0); NAD; NADH; PA(i-20:0/i-18:0); Phosphate; TG(i-20:0/i-18:0/i-19:0); Water

References:
PMID 18238778, PMID 21873652, PMID 16214399, PMID 8944226, PMID 24549054, PMID 7772607, PMID 14702039, PMID 17974005